One subsystem of Lactobacillus plantarum strain MHO2.5 (Tjmoutinho/Lactobacillus), a genome-scale metabolic model of Lactiplantibacillus plantarum: 17 reactions and 4 genes.
The model file names no subsystems; reactions are grouped by the subsystem or pathway that their identifiers have in BiGG, VMH, KEGG or MetaCyc, so a group may be only a fragment of its pathway.

reaction | equation | compartment | EC | gene rule | PMID
L-Glutamate:tRNA(Glu) ligase (AMP-forming) | ATP + L-Glutamate + tRNA-Glu => PPi + AMP + H+ + L-Glutamyl-tRNA-Glu | cytosol | 6.1.1.17, 6.1.1.24 | 1590_._337_._peg_._621 | -
precorrin-8X methylmutase | 2 H+ + Cobalt-precorrin 8 <=> Cobyrinate | cytosol | 5.4.1.2, 5.4.99.60 | 1590_._337_._peg_._708 | -
Precorrin 8X 11,12-methylmutase | 3 H+ + Precorrin 8 <=> Hydrogenobyrinate | cytosol | 5.4.1.2, 5.4.99.61 | 1590_._337_._peg_._708 | -
protoheme ferro-lyase (protoporphyrin-forming) | Protoporphyrin + Fe2+ <=> Heme + 2 H+ | cytosol | 4.99.1.1 | 1590_._337_._peg_._2805 | -
Nicotinate-nucleotide:dimethylbenzimidazole phospho-D-ribosyltransferase | Nicotinate ribonucleotide + Dimethylbenzimidazole => H+ + Niacin + alpha-Ribazole 5'-phosphate | cytosol | 2.4.2.21 | - | -
alpha-ribazole 5-phosphate phosphatase | H2O + alpha-Ribazole 5'-phosphate => Phosphate + alpha-Ribazole | cytosol | 3.1.3.73 | - | -
Adenosylcobalamin 5'-phosphate synthase | alpha-Ribazole + Adenosylcobinamide-GDP => H+ + GMP + Calomide | cytosol | 2.7.8.26 | - | -
ATP:cobinamide Cobeta-adenosyltransferase | ATP + H+ + Cobinamide => Triphosphate + Adenosyl cobinamide | cytosol | 2.5.1.17 | - | -
Adenosyl cobinamide kinase | ATP + Adenosyl cobinamide <=> ADP + H+ + Adenosyl cobinamide phosphate | cytosol | 2.7.1.156 | 1590_._337_._peg_._1354 | -
rxn04413 | GTP + Adenosyl cobinamide <=> GDP + H+ + Adenosyl cobinamide phosphate | cytosol | 2.7.1.156 | 1590_._337_._peg_._1354 | -
Adenosyl cobinamide phosphate guanyltransferase | GTP + Adenosyl cobinamide phosphate => PPi + H+ + Adenosylcobinamide-GDP | cytosol | 2.7.7.62 | - | -
Protoporphyrinogen-IX:oxygen oxidoreductase | 6 H2O + 2 Protoporphyrin => 3 O2 + 2 ProtoporphyrinogenIX | cytosol | 1.3.3.4 | - | -
Coproporphyrinogen:oxygen oxidoreductase(decarboxylating) | 2 H2O + 2 CO2 + ProtoporphyrinogenIX => O2 + 2 H+ + CoproporphyrinogenIII | cytosol | 1.3.3.3 | - | -
Uroporphyrinogen-III carboxy-lyase | 4 CO2 + CoproporphyrinogenIII => 4 H+ + UroporphyrinogenIII | cytosol | 4.1.1.37 | - | -
S-Adenosyl-L-methionine:uroporphyrin-III C-methyltransferase | 2 S-Adenosyl-L-methionine + UroporphyrinogenIII => 2 S-Adenosyl-homocysteine + H+ + Precorrin 2 | cytosol | 2.1.1.107 | - | -
S-Adenosyl-L-methionine:uroporphyrin-III C-methyltransferase | NAD + Precorrin 2 => NADH + 2 H+ + Sirohydrochlorin | cytosol | 1.3.1.76 | - | -
S-Adenosyl-L-methionine:uroporphyrin-III C-methyltransferase | Sirohydrochlorin + Fe2+ => 2 H+ + Siroheme | cytosol | 4.99.1.4 | - | -

Subsystem: Porphyrin and chlorophyll metabolism